Propanoate metabolism in Pectobacterium carotovorum subsp. carotovorum PC1
Subsystem of KBase model GCF_000023605.1, a genome-scale metabolic model of Pectobacterium carotovorum subsp. carotovorum PC1. It holds 9 reactions and 9 genes.
The model file names no subsystems; reactions are grouped by the subsystem or pathway that their identifiers have in BiGG, VMH, KEGG or MetaCyc, so a group may be only a fragment of its pathway.

- NAD + CoA + 3-Oxo-2-methylpropanoate <-> NADH + CO2 + Propionyl-CoA in the cytosol. 2-Methyl-3-oxopropanoate:NAD+ oxidoreductase (CoA-propanoylating) (EC 1.2.1.27), encoded by PC1_RS06685.
- CoA + 2-Oxobutyrate <-> Formate + Propionyl-CoA in the cytosol. propanoyl-CoA:formate C-propanoyltransferase (EC 2.3.1.-, 2.3.1.54), encoded by PC1_RS17650 and PC1_RS08630 and PC1_RS15270.
- Phosphate + Propionyl-CoA <-> CoA + Propionyl phosphate in the cytosol. propanoyl-CoA:phosphate propanoyltransferase (EC 2.3.1.-, 2.3.1.222, 2.3.1.8), encoded by PC1_RS13800.
- ATP + Propionate <-> ADP + Propionyl phosphate in the cytosol. ATP:propanoate phosphotransferase (EC 2.7.2.1, 2.7.2.15), encoded by PC1_RS13795.
- ATP + CoA + Propionate <-> ADP + Phosphate + Propionyl-CoA in the cytosol. Propanoate:CoA ligase (ADP-forming) (EC 6.2.1.13), encoded by PC1_RS03445.
- Glycerone-phosphate -> Phosphate + 2-Oxopropanal in the cytosol. glycerone-phosphate phosphate-lyase (methylglyoxal-forming) (EC 4.2.3.3), encoded by PC1_RS12595.
- PPi + Propionyladenylate -> ATP + Propionate in the cytosol. ATP:propanoate adenylyltransferase (EC 6.2.1.1, 6.2.1.17), encoded by PC1_RS03445.
- CoA + Propionyladenylate -> AMP + H+ + Propionyl-CoA in the cytosol. Propionyladenylate:CoA propionyltransferase (EC 6.2.1.1, 6.2.1.17), encoded by PC1_RS03445.
- NAD + 1,2-Propanediol <-> NADH + H+ + L-Lactaldehyde in the cytosol. Propane-1,2-diol:NAD+ oxidoreductase (EC 1.1.1.77), encoded by PC1_RS03115.

Genes: PC1_RS06685, PC1_RS17650, PC1_RS08630, PC1_RS15270, PC1_RS12595, PC1_RS13800, PC1_RS03445, PC1_RS03115, PC1_RS13795